MJR8396C (wtscott31/megasphaera-mjr8396c-gem): 4-amino-2-methyl-5-diphosphomethylpyrimidine biosynthesis
Organism: an organism or community that the file does not name
3 reactions and 2 genes.

1. 4-amino-2-methyl-5-phosphomethylpyrimidine synthetase (rxn08131_c0), EC 4.1.99.17
   H2O + NAD + AIR -> 4 H+ + NADH + 2 Formate + 4-Amino-5-phosphomethyl-2-methylpyrimidine  (cytosol)
   Genes: KQ958206_1_98

2. ATP:4-amino-2-methyl-5-phosphomethylpyrimidine phosphotransferase (rxn03108_c0), EC 2.7.4.7
   H+ + ATP + 4-Amino-5-phosphomethyl-2-methylpyrimidine <-> ADP + 4-Amino-2-methyl-5-diphosphomethylpyrimidine  (cytosol)
   Genes: KQ958198_1_9

3. thiC (gene name) (rxn20643_c0), EC 4.1.99.17
   S-Adenosyl-L-methionine + AIR -> 2 H+ + L-Methionine + Formate + 4-Amino-5-phosphomethyl-2-methylpyrimidine + 5'-Deoxyadenosine + CO  (cytosol)
   Genes: KQ958206_1_98

Genes: KQ958198_1_9, KQ958206_1_98